One subsystem of Path2Models BMID000000140499, a genome-scale metabolic model of Bacillus cereus (strain AH820): 25 reactions and 5739 genes (part 10 of 10).
The model assigns no subsystems; reactions are grouped by the KEGG pathway of their KEGG reaction, so a group may be only a fragment of its pathway. Arrows are two-way because the pipeline did not curate directions.

reaction | equation | compartment | EC | gene rule | PMID
(continued) or MetaCyc_GHSL_1385_MONOMER_5404 or MetaCyc_GHSL_1385_MONOMER_5405 or MetaCyc_GHSL_1385_MONOMER_5406 or MetaCyc_GHSL_1385_MONOMER_5407 or MetaCyc_GHSL_1385_MONOMER_5408 or MetaCyc_GHSL_1385_MONOMER_5409 or MetaCyc_GHSL_1385_MONOMER_5410 or MetaCyc_GHSL_1385_MONOMER_5411 or MetaCyc_GHSL_1385_MONOMER_5412 or MetaCyc_GHSL_1385_MONOMER_5413 or MetaCyc_GHSL_1385_MONOMER_5414 or MetaCyc_GHSL_1385_MONOMER_5415 or MetaCyc_GHSL_1385_MONOMER_5416 or MetaCyc_GHSL_1385_MONOMER_5417 or MetaCyc_GHSL_1385_MONOMER_5418 or MetaCyc_GHSL_1385_MONOMER_5419 or MetaCyc_GHSL_1385_MONOMER_5420 or MetaCyc_GHSL_1385_MONOMER_5421 or MetaCyc_GHSL_1385_MONOMER_5422 or MetaCyc_GHSL_1385_MONOMER_5423 or MetaCyc_GHSL_1385_MONOMER_5424 or MetaCyc_GHSL_1385_MONOMER_5425 or MetaCyc_GHSL_1385_MONOMER_5426 or MetaCyc_GHSL_1385_MONOMER_5427 or MetaCyc_GHSL_1385_MONOMER_5428 or MetaCyc_GHSL_1385_MONOMER_5429 or MetaCyc_GHSL_1385_MONOMER_5430 or MetaCyc_GHSL_1385_MONOMER_5431 or MetaCyc_GHSL_1385_MONOMER_5432 or MetaCyc_GHSL_1385_MONOMER_5433 or MetaCyc_GHSL_1385_MONOMER_5434 or MetaCyc_GHSL_1385_MONOMER_5435 or MetaCyc_GHSL_1385_MONOMER_5436 or MetaCyc_GHSL_1385_MONOMER_5437 or MetaCyc_GHSL_1385_MONOMER_5438 or MetaCyc_GHSL_1385_MONOMER_5439 or MetaCyc_GHSL_1385_MONOMER_5440 or MetaCyc_GHSL_1385_MONOMER_5441 or MetaCyc_GHSL_1385_MONOMER_5442 or MetaCyc_GHSL_1385_MONOMER_5443 or MetaCyc_GHSL_1385_MONOMER_5444 or MetaCyc_GHSL_1385_MONOMER_5445 or MetaCyc_GHSL_1385_MONOMER_5446 or MetaCyc_GHSL_1385_MONOMER_5447 or MetaCyc_GHSL_1385_MONOMER_5448 or MetaCyc_GHSL_1385_MONOMER_5449 or MetaCyc_GHSL_1385_MONOMER_5450 or MetaCyc_GHSL_1385_MONOMER_5451 or MetaCyc_GHSL_1385_MONOMER_5452 or MetaCyc_GHSL_1385_MONOMER_5453 or MetaCyc_GHSL_1385_MONOMER_5454 or MetaCyc_GHSL_1385_MONOMER_5455 or MetaCyc_GHSL_1385_MONOMER_5456 or MetaCyc_GHSL_1385_MONOMER_5457 or MetaCyc_GHSL_1385_MONOMER_5458 or MetaCyc_GHSL_1385_MONOMER_5459 or MetaCyc_GHSL_1385_MONOMER_5460 or MetaCyc_GHSL_1385_MONOMER_5461 or MetaCyc_GHSL_1385_MONOMER_5462 or MetaCyc_GHSL_1385_MONOMER_5463 or MetaCyc_GHSL_1385_MONOMER_5464 or MetaCyc_GHSL_1385_MONOMER_5465 or MetaCyc_GHSL_1385_MONOMER_5466 or MetaCyc_GHSL_1385_MONOMER_5467 or MetaCyc_GHSL_1385_MONOMER_5468 or MetaCyc_GHSL_1385_MONOMER_5469 or MetaCyc_GHSL_1385_MONOMER_5470 or MetaCyc_GHSL_1385_MONOMER_5471 or MetaCyc_GHSL_1385_MONOMER_5472 or MetaCyc_GHSL_1385_MONOMER_5473 or MetaCyc_GHSL_1385_MONOMER_5474 or MetaCyc_GHSL_1385_MONOMER_5475 or MetaCyc_GHSL_1385_MONOMER_5476 or MetaCyc_GHSL_1385_MONOMER_5477 or MetaCyc_GHSL_1385_MONOMER_5478 or MetaCyc_GHSL_1385_MONOMER_5479 or MetaCyc_GHSL_1385_MONOMER_5480 or MetaCyc_GHSL_1385_MONOMER_5481 or MetaCyc_GHSL_1385_MONOMER_5482 or MetaCyc_GHSL_1385_MONOMER_5483 or MetaCyc_GHSL_1385_MONOMER_5484 or MetaCyc_GHSL_1385_MONOMER_5485 or MetaCyc_GHSL_1385_MONOMER_5486 or MetaCyc_GHSL_1385_MONOMER_5487 or MetaCyc_GHSL_1385_MONOMER_5488 or MetaCyc_GHSL_1385_MONOMER_5489 or MetaCyc_GHSL_1385_MONOMER_5490 or MetaCyc_GHSL_1385_MONOMER_5491 or MetaCyc_GHSL_1385_MONOMER_5492 or MetaCyc_GHSL_1385_MONOMER_5493 or MetaCyc_GHSL_1385_MONOMER_5494 or MetaCyc_GHSL_1385_MONOMER_5495 or MetaCyc_GHSL_1385_MONOMER_5496 or MetaCyc_GHSL_1385_MONOMER_5497 or MetaCyc_GHSL_1385_MONOMER_5498 or MetaCyc_GHSL_1385_MONOMER_5499 or MetaCyc_GHSL_1385_MONOMER_5500 or MetaCyc_GHSL_1385_MONOMER_5501 or MetaCyc_GHSL_1385_MONOMER_5502 or MetaCyc_GHSL_1385_MONOMER_5503 or MetaCyc_GHSL_1385_MONOMER_5504 or MetaCyc_GHSL_1385_MONOMER_5505 or MetaCyc_GHSL_1385_MONOMER_5506 or MetaCyc_GHSL_1385_MONOMER_5507 or MetaCyc_GHSL_1385_MONOMER_5508 or MetaCyc_GHSL_1385_MONOMER_5509 or MetaCyc_GHSL_1385_MONOMER_5510 or MetaCyc_GHSL_1385_MONOMER_5511 or MetaCyc_GHSL_1385_MONOMER_5512 or MetaCyc_GHSL_1385_MONOMER_5513 or MetaCyc_GHSL_1385_MONOMER_5514 or MetaCyc_GHSL_1385_MONOMER_5515 or MetaCyc_GHSL_1385_MONOMER_5516 or MetaCyc_GHSL_1385_MONOMER_5517 or MetaCyc_GHSL_1385_MONOMER_5518 or MetaCyc_GHSL_1385_MONOMER_5519 or MetaCyc_GHSL_1385_MONOMER_5520 or MetaCyc_GHSL_1385_MONOMER_5521 or MetaCyc_GHSL_1385_MONOMER_5522 or MetaCyc_GHSL_1385_MONOMER_5523 or MetaCyc_GHSL_1385_MONOMER_5524 or MetaCyc_GHSL_1385_MONOMER_5525 or MetaCyc_GHSL_1385_MONOMER_5526 or MetaCyc_GHSL_1385_MONOMER_5527 or MetaCyc_GHSL_1385_MONOMER_5528 or MetaCyc_GHSL_1385_MONOMER_5529 or MetaCyc_GHSL_1385_MONOMER_5530 or MetaCyc_GHSL_1385_MONOMER_5531 or MetaCyc_GHSL_1385_MONOMER_5532 or MetaCyc_GHSL_1385_MONOMER_5533 or MetaCyc_GHSL_1385_MONOMER_5534 or MetaCyc_GHSL_1385_MONOMER_5535 or MetaCyc_GHSL_1385_MONOMER_5536 or MetaCyc_GHSL_1385_MONOMER_5537 or MetaCyc_GHSL_1385_MONOMER_5538 or MetaCyc_GHSL_1385_MONOMER_5539 or MetaCyc_GHSL_1385_MONOMER_5540 or MetaCyc_GHSL_1385_MONOMER_5541 or MetaCyc_GHSL_1385_MONOMER_5542 or MetaCyc_GHSL_1385_MONOMER_5543 or MetaCyc_GHSL_1385_MONOMER_5544 or MetaCyc_GHSL_1385_MONOMER_5545 or MetaCyc_GHSL_1385_MONOMER_5546 or MetaCyc_GHSL_1385_MONOMER_5547 or MetaCyc_GHSL_1385_MONOMER_5548 or MetaCyc_GHSL_1385_MONOMER_5549 or MetaCyc_GHSL_1385_MONOMER_5550 or MetaCyc_GHSL_1385_MONOMER_5551 or MetaCyc_GHSL_1385_MONOMER_5552 or MetaCyc_GHSL_1385_MONOMER_5553 or MetaCyc_GHSL_1385_MONOMER_5554 or MetaCyc_GHSL_1385_MONOMER_5555 or MetaCyc_GHSL_1385_MONOMER_5556 or MetaCyc_GHSL_1385_MONOMER_5557 or MetaCyc_GHSL_1385_MONOMER_5558 or MetaCyc_GHSL_1385_MONOMER_5559 or MetaCyc_GHSL_1385_MONOMER_5560 or MetaCyc_GHSL_1385_MONOMER_5561 or MetaCyc_GHSL_1385_MONOMER_5562 or MetaCyc_GHSL_1385_MONOMER_5563 or MetaCyc_GHSL_1385_MONOMER_5564 or MetaCyc_GHSL_1385_MONOMER_5565 or MetaCyc_GHSL_1385_MONOMER_5566 or MetaCyc_GHSL_1385_MONOMER_5567 or MetaCyc_GHSL_1385_MONOMER_5568 or MetaCyc_GHSL_1385_MONOMER_5569 or MetaCyc_GHSL_1385_MONOMER_5570 or MetaCyc_GHSL_1385_MONOMER_5571 or MetaCyc_GHSL_1385_MONOMER_5572 or MetaCyc_GHSL_1385_MONOMER_5573 or MetaCyc_GHSL_1385_MONOMER_5574 or MetaCyc_GHSL_1385_MONOMER_5575 or MetaCyc_GHSL_1385_MONOMER_5576 or MetaCyc_GHSL_1385_MONOMER_5577 or MetaCyc_GHSL_1385_MONOMER_5578 or MetaCyc_GHSL_1385_MONOMER_5579 or MetaCyc_GHSL_1385_MONOMER_5580 or MetaCyc_GHSL_1385_MONOMER_5581 or MetaCyc_GHSL_1385_MONOMER_5582 or MetaCyc_GHSL_1385_MONOMER_5583 or MetaCyc_GHSL_1385_MONOMER_5584 or MetaCyc_GHSL_1385_MONOMER_5585 or MetaCyc_GHSL_1385_MONOMER_5586 or MetaCyc_GHSL_1385_MONOMER_5587 or MetaCyc_GHSL_1385_MONOMER_5588 or MetaCyc_GHSL_1385_MONOMER_5589 or MetaCyc_GHSL_1385_MONOMER_5590 or MetaCyc_GHSL_1385_MONOMER_5591 or MetaCyc_GHSL_1385_MONOMER_5592 or MetaCyc_GHSL_1385_MONOMER_5593 or MetaCyc_GHSL_1385_MONOMER_5594 or MetaCyc_GHSL_1385_MONOMER_5595 or MetaCyc_GHSL_1385_MONOMER_5596 or MetaCyc_GHSL_1385_MONOMER_5597 or MetaCyc_GHSL_1385_MONOMER_5598 or MetaCyc_GHSL_1385_MONOMER_5599 or MetaCyc_GHSL_1385_MONOMER_5600 or MetaCyc_GHSL_1385_MONOMER_5601 or MetaCyc_GHSL_1385_MONOMER_5602 or MetaCyc_GHSL_1385_MONOMER_5603 or MetaCyc_GHSL_1385_MONOMER_5604 or MetaCyc_GHSL_1385_MONOMER_5605 or MetaCyc_GHSL_1385_MONOMER_5606 or MetaCyc_GHSL_1385_MONOMER_5607 or MetaCyc_GHSL_1385_MONOMER_5608 or MetaCyc_GHSL_1385_MONOMER_5609 or MetaCyc_GHSL_1385_MONOMER_5610 or MetaCyc_GHSL_1385_MONOMER_5611 or MetaCyc_GHSL_1385_MONOMER_5612 or MetaCyc_GHSL_1385_MONOMER_5613 or MetaCyc_GHSL_1385_MONOMER_5614 or MetaCyc_GHSL_1385_MONOMER_5615 or MetaCyc_GHSL_1385_MONOMER_5616 or MetaCyc_GHSL_1385_MONOMER_5617 or MetaCyc_GHSL_1385_MONOMER_5618 or MetaCyc_GHSL_1385_MONOMER_5619 or MetaCyc_GHSL_1385_MONOMER_5620 or MetaCyc_GHSL_1385_MONOMER_5621 or MetaCyc_GHSL_1385_MONOMER_5622 or MetaCyc_GHSL_1385_MONOMER_5623 or MetaCyc_GHSL_1385_MONOMER_5624 or MetaCyc_GHSL_1385_MONOMER_5625 or MetaCyc_GHSL_1385_MONOMER_5626 or MetaCyc_GHSL_1385_MONOMER_5627 or MetaCyc_GHSL_1385_MONOMER_5628 or MetaCyc_GHSL_1385_MONOMER_5629 or MetaCyc_GHSL_1385_MONOMER_5630 or MetaCyc_GHSL_1385_MONOMER_5631 or MetaCyc_GHSL_1385_MONOMER_5632 or MetaCyc_GHSL_1385_MONOMER_5633 or MetaCyc_GHSL_1385_MONOMER_5634 or MetaCyc_GHSL_1385_MONOMER_5635 or MetaCyc_GHSL_1385_MONOMER_5636 or MetaCyc_GHSL_1385_MONOMER_5637 or MetaCyc_GHSL_1385_MONOMER_5638 or MetaCyc_GHSL_1385_MONOMER_5639 or MetaCyc_GHSL_1385_MONOMER_5640 or MetaCyc_GHSL_1385_MONOMER_5641 or MetaCyc_GHSL_1385_MONOMER_5642 or MetaCyc_GHSL_1385_MONOMER_5643 or MetaCyc_GHSL_1385_MONOMER_5644 or MetaCyc_GHSL_1385_MONOMER_5645 or MetaCyc_GHSL_1385_MONOMER_5646 or MetaCyc_GHSL_1385_MONOMER_5647 or MetaCyc_GHSL_1385_MONOMER_5648 or MetaCyc_GHSL_1385_MONOMER_5649 or MetaCyc_GHSL_1385_MONOMER_5650 or MetaCyc_GHSL_1385_MONOMER_5651 or MetaCyc_GHSL_1385_MONOMER_5652 or MetaCyc_GHSL_1385_MONOMER_5653 or MetaCyc_GHSL_1385_MONOMER_5654 or MetaCyc_GHSL_1385_MONOMER_5655 or MetaCyc_GHSL_1385_MONOMER_5656 or MetaCyc_GHSL_1385_MONOMER_5657 or MetaCyc_GHSL_1385_MONOMER_5658 or MetaCyc_GHSL_1385_MONOMER_5659 or MetaCyc_GHSL_1385_MONOMER_5660 or MetaCyc_GHSL_1385_MONOMER_5661 or MetaCyc_GHSL_1385_MONOMER_5662 or MetaCyc_GHSL_1385_MONOMER_5663 or MetaCyc_GHSL_1385_MONOMER_5664 or MetaCyc_GHSL_1385_MONOMER_5665 or MetaCyc_GHSL_1385_MONOMER_5666 or MetaCyc_GHSL_1385_MONOMER_5667 or MetaCyc_GHSL_1385_MONOMER_5668 or MetaCyc_GHSL_1385_MONOMER_5669 or MetaCyc_GHSL_1385_MONOMER_5670 or MetaCyc_GHSL_1385_MONOMER_5671 or MetaCyc_GHSL_1385_MONOMER_5672 or MetaCyc_GHSL_1385_MONOMER_5673 or MetaCyc_GHSL_1385_MONOMER_5674 or MetaCyc_GHSL_1385_MONOMER_5675 or MetaCyc_GHSL_1385_MONOMER_5676 or MetaCyc_GHSL_1385_MONOMER_5677 or MetaCyc_GHSL_1385_MONOMER_5678 or MetaCyc_GHSL_1385_MONOMER_5679 or MetaCyc_GHSL_1385_MONOMER_5680 or MetaCyc_GHSL_1385_MONOMER_5681 or MetaCyc_GHSL_1385_MONOMER_5682 or MetaCyc_GHSL_1385_MONOMER_5683 or MetaCyc_GHSL_1385_MONOMER_5684 or MetaCyc_GHSL_1385_MONOMER_5685 or MetaCyc_GHSL_1385_MONOMER_5686 or MetaCyc_GHSL_1385_MONOMER_5687 or MetaCyc_GHSL_1385_MONOMER_5688 or MetaCyc_GHSL_1385_MONOMER_5689 or MetaCyc_GHSL_1385_MONOMER_5690 or MetaCyc_GHSL_1385_MONOMER_5691 or MetaCyc_GHSL_1385_MONOMER_5692 or MetaCyc_GHSL_1385_MONOMER_5693 or MetaCyc_GHSL_1385_MONOMER_5694 or MetaCyc_GHSL_1385_MONOMER_5695 or MetaCyc_GHSL_1385_MONOMER_5696 or MetaCyc_GHSL_1385_MONOMER_5697 or MetaCyc_GHSL_1385_MONOMER_5698 or MetaCyc_GHSL_1385_MONOMER_5699 or MetaCyc_GHSL_1385_MONOMER_5700 or MetaCyc_GHSL_1385_MONOMER_5701 or MetaCyc_GHSL_1385_MONOMER_5702 or MetaCyc_GHSL_1385_MONOMER_5703 or MetaCyc_GHSL_1385_MONOMER_5704 or MetaCyc_GHSL_1385_MONOMER_5705 or MetaCyc_GHSL_1385_MONOMER_5706 or MetaCyc_GHSL_1385_MONOMER_5707 or MetaCyc_GHSL_1385_MONOMER_5708 or MetaCyc_GHSL_1385_MONOMER_5709 or MetaCyc_GHSL_1385_MONOMER_5710 or MetaCyc_GHSL_1385_MONOMER_5711 or MetaCyc_GHSL_1385_MONOMER_5712 or MetaCyc_GHSL_1385_MONOMER_5713 or MetaCyc_GHSL_1385_MONOMER_5714 or MetaCyc_GHSL_1385_MONOMER_5715 or MetaCyc_GHSL_1385_MONOMER_5716 or MetaCyc_GHSL_1385_MONOMER_5717 or MetaCyc_GHSL_1385_MONOMER_5718 or MetaCyc_GHSL_1385_MONOMER_5719 or MetaCyc_GHSL_1385_MONOMER_5720 or MetaCyc_GHSL_1385_MONOMER_5721 or MetaCyc_GHSL_1385_MONOMER_5722 or MetaCyc_GHSL_1385_MONOMER_5723 or MetaCyc_GHSL_1385_MONOMER_5724 or MetaCyc_GHSL_1385_MONOMER_5725 or MetaCyc_GHSL_1385_MONOMER_5726 or MetaCyc_GHSL_1385_MONOMER_5727 or MetaCyc_GHSL_1385_MONOMER_5728 or MetaCyc_GHSL_1385_MONOMER_5729 or MetaCyc_GHSL_1385_MONOMER_5730 or MetaCyc_GHSL_1385_MONOMER_5731 or MetaCyc_GHSL_1385_MONOMER_5732 or MetaCyc_GHSL_1385_MONOMER_5733 or MetaCyc_GHSL_1385_MONOMER_5734 or MetaCyc_GHSL_1385_MONOMER_5735 or MetaCyc_GHSL_1385_MONOMER_5736 or MetaCyc_GHSL_1385_MONOMER_5737 or MetaCyc_GHSL_1385_MONOMER_5738 or MetaCyc_GHSL_1385_MONOMER_5739 or MetaCyc_GHSL_1385_MONOMER_5740 or MetaCyc_GHSL_1385_MONOMER_5741 or MetaCyc_GHSL_1385_MONOMER_5742 or MetaCyc_GHSL_1385_MONOMER_5743 or MetaCyc_GHSL_1385_MONOMER_5744 or MetaCyc_GHSL_1385_MONOMER_5745 or MetaCyc_GHSL_1385_MONOMER_5746 or MetaCyc_GHSL_1385_MONOMER_5747 or MetaCyc_GHSL_1385_MONOMER_5748 or MetaCyc_GHSL_1385_MONOMER_5749 or MetaCyc_GHSL_1385_MONOMER_5750 or MetaCyc_GHSL_1385_MONOMER_5751 or MetaCyc_GHSL_1385_MONOMER_5752 or MetaCyc_GHSL_1385_MONOMER_5753 or MetaCyc_GHSL_1385_MONOMER_5754 or MetaCyc_GHSL_1385_MONOMER_5755 or MetaCyc_GHSL_1385_MONOMER_5756 or MetaCyc_GHSL_1385_MONOMER_5757 or MetaCyc_GHSL_1385_MONOMER_5758 or MetaCyc_GHSL_1385_MONOMER_5759 or MetaCyc_GHSL_1385_MONOMER_5760 or MetaCyc_GHSL_1385_MONOMER_5761 or MetaCyc_GHSL_1385_MONOMER_5762 or MetaCyc_GHSL_1385_MONOMER_5763 or MetaCyc_GHSL_1385_MONOMER_5764 or MetaCyc_GHSL_1385_MONOMER_5765 or MetaCyc_GHSL_1385_MONOMER_5766 or MetaCyc_GHSL_1385_MONOMER_5767 or MetaCyc_GHSL_1385_MONOMER_5768 or MetaCyc_GHSL_1385_MONOMER_5769 or MetaCyc_GHSL_1385_MONOMER_5770 or MetaCyc_GHSL_1385_MONOMER_5771 or MetaCyc_GHSL_1385_MONOMER_5772 or MetaCyc_GHSL_1385_MONOMER_5773 or MetaCyc_GHSL_1385_MONOMER_5774 or MetaCyc_GHSL_1385_MONOMER_5775 or MetaCyc_GHSL_1385_MONOMER_5776 or MetaCyc_GHSL_1385_MONOMER_5777 or MetaCyc_GHSL_1385_MONOMER_5778 or MetaCyc_GHSL_1385_MONOMER_5779 or MetaCyc_GHSL_1385_MONOMER_5780 or MetaCyc_GHSL_1385_MONOMER_5781 or MetaCyc_GHSL_1385_MONOMER_5782 or MetaCyc_GHSL_1385_MONOMER_5783 or MetaCyc_GHSL_1385_MONOMER_5784 or MetaCyc_GHSL_1385_MONOMER_5785 or MetaCyc_GHSL_1385_MONOMER_5786 or MetaCyc_GHSL_1385_MONOMER_5787 or MetaCyc_GHSL_1385_MONOMER_5788 or MetaCyc_GHSL_1385_MONOMER_5789 or MetaCyc_GHSL_1385_MONOMER_5790 or MetaCyc_GHSL_1385_MONOMER_5791 or MetaCyc_GHSL_1385_MONOMER_5792 or MetaCyc_GHSL_1385_MONOMER_5793 or MetaCyc_GHSL_1385_MONOMER_5794 or MetaCyc_GHSL_1385_MONOMER_5795 or MetaCyc_GHSL_1385_MONOMER_5796 or MetaCyc_GHSL_1385_MONOMER_5797 or MetaCyc_GHSL_1385_MONOMER_5798 or MetaCyc_GHSL_2327_MONOMER or MetaCyc_GHSL_2850_MONOMER or MetaCyc_GHSL_3575_MONOMER | -
Fatty acid,reduced-flaboprotein:oxygen oxidoreductase (RH-hydroxylating or -epoxidizing) | 2-hydroxy fatty acid + H2O + an oxidized flavoprotein <-> a reduced flavoprotein + dioxygen + fatty acid anion | intracellular | 1.14.14.1 | BCAH820_3229 | -
(S)-3-Hydroxyhexadecanoyl-CoA:NAD+ oxidoreductase | H(+) + NADH(2-) + 3-oxopalmitoyl-CoA(4-) <-> NAD(+) + (S)-3-hydroxypalmitoyl-CoA | intracellular | 1.1.1.211, 1.1.1.35 | BCAH820_5118 | -
(S)-3-Hydroxyhexadecanoyl-CoA hydro-lyase | H2O + (E)-hexadec-2-enoyl-CoA <-> (S)-3-hydroxypalmitoyl-CoA | intracellular | 4.2.1.17, 4.2.1.74 | BCAH820_4636 | -
butanoyl-CoA:acetyl-CoA C-butanoyltransferase | CoA + 3-oxohexanoyl-CoA <-> acetyl-CoA(4-) + butanoyl-CoA | intracellular | 2.3.1.155, 2.3.1.16, 2.3.1.9 | BCAH820_3041 or BCAH820_3638 or BCAH820_4043 or BCAH820_5437 or BCAH820_5117 | -
Hexanoyl-CoA:acetyl-CoA C-acyltransferase | CoA + 3-oxooctanoyl-CoA <-> acetyl-CoA(4-) + hexanoyl-CoA | intracellular | 2.3.1.155, 2.3.1.16, 2.3.1.9 | BCAH820_5117 | -
Octanoyl-CoA:acetyl-CoA C-acyltransferase | CoA + 3-oxodecanoyl-CoA <-> acetyl-CoA(4-) + octanoyl-CoA(4-) | intracellular | 2.3.1.155, 2.3.1.16, 2.3.1.9 | BCAH820_5117 | -
Decanoyl-CoA:acetyl-CoA C-acyltransferase | CoA + 3-oxolauroyl-CoA <-> acetyl-CoA(4-) + decanoyl-CoA | intracellular | 2.3.1.155, 2.3.1.16, 2.3.1.9 | BCAH820_5117 | -
Lauroyl-CoA:acetyl-CoA C-acyltransferase | CoA + 3-oxotetradecanoyl-CoA <-> acetyl-CoA(4-) + lauroyl-CoA(4-) | intracellular | 2.3.1.155, 2.3.1.16, 2.3.1.9 | BCAH820_5117 | -
myristoyl-CoA:acetylCoA C-myristoyltransferase | CoA + 3-oxopalmitoyl-CoA(4-) <-> acetyl-CoA(4-) + myristoyl-CoA(4-) | intracellular | 2.3.1.155, 2.3.1.16, 2.3.1.9 | BCAH820_5117 | -
Acetyl-CoA:acetyl-CoA C-acetyltransferase | CoA + acetoacetyl-CoA(4-) <-> 2 acetyl-CoA(4-) | intracellular | 2.3.1.16, 2.3.1.9 | BCAH820_3041 or BCAH820_3638 or BCAH820_4043 or BCAH820_5437 | -
Palmitate:CoA ligase (AMP-forming) | diphosphate(3-) + AMP + palmitoyl-CoA <-> palmitate + CoA + ATP | intracellular | 6.2.1.12, 6.2.1.3 | BCAH820_1169 or BCAH820_4638 or MetaCyc_GHSL_976_MONOMER or MetaCyc_GHSL_1180_MONOMER or MetaCyc_GHSL_1978_MONOMER or MetaCyc_GHSL_2031_MONOMER or MetaCyc_GHSL_3053_MONOMER or MetaCyc_GHSL_3652_MONOMER | -

Subsystem: Fatty acid degradation